Path2Models BMID000000140584: Histidine metabolism
Organism: Clostridium botulinum BKT015925
11 reactions and 6 genes.
The model assigns no subsystems; reactions are grouped by the KEGG pathway of their KEGG reaction, so a group may be only a fragment of its pathway. Arrows are two-way because the pipeline did not curate directions.

1. S-adenosyl-L-methionine:L-histidine N-methyltransferase (MNXR790_i), EC 2.1.1.-
   H(+) + S-adenosyl-L-homocysteine + N(pros)-methyl-L-histidine <-> L-histidine zwitterion + S-adenosyl-L-methionine  (intracellular)
   Genes: CbC4_1752
   KEGG R01159

2. L-histidinal:NAD+ oxidoreductase (MNXR59227_i), EC 1.1.1.23
   H2O + L-histidinal + NAD(+) <-> 2 H(+) + NADH(2-) + L-histidine zwitterion  (intracellular)
   KEGG R01163

3. L-Histidinol:NAD+ oxidoreductase (MNXR58251_i), EC 1.1.1.23
   H(+) + NADH(2-) + L-histidinal <-> L-histidinol(1+) + NAD(+)  (intracellular)
   KEGG R03012

4. L-Histidinol-phosphate phosphohydrolase (MNXR2969_i), EC 3.1.3.15
   L-histidinol(1+) + phosphate <-> L-histidinol phosphate(1-) + H2O  (intracellular)
   Genes: CbC4_1779 or CbC4_1884 or MetaCyc_GHKW_1809_MONOMER or MetaCyc_GHKW_1914_MONOMER
   KEGG R03013

5. 5-Amino-2-oxopentanoate:2-oxoglutarate aminotransferase (MNXR31722_i), EC 2.6.1.9
   3-(imidazol-4-yl)-2-oxopropyl phosphate(2-) + L-glutamate <-> L-histidinol phosphate(1-) + 2-oxoglutarate  (intracellular)
   Genes: MetaCyc_GHKW_1417_MONOMER
   KEGG R03243

6. 1-(5-phospho-D-ribosyl)-ATP:diphosphate phospho-alpha-D-ribosyl-transferase (MNXR55088_i), EC 2.4.2.17
   ATP + 5-phosphoribosyl diphosphate <-> diphosphate(3-) + 1-(5-phospho-D-ribosyl)-ATP  (intracellular)
   KEGG R01071

7. Phosphoribosyl-ATP pyrophosphohydrolase (MNXR4426_i), EC 3.6.1.31
   H(+) + diphosphate(3-) + 1-(5-phosphoribosyl)-5'-AMP <-> 1-(5-phospho-D-ribosyl)-ATP + H2O  (intracellular)
   KEGG R04035

8. 1-(5-phospho-D-ribosyl)-AMP 1,6-hydrolase (MNXR4424_i), EC 3.5.4.19
   1-(5-phospho-D-ribosyl)-5-[(5-phospho-D-ribosylamino)methylideneamino]imidazole-4-carboxamide(4-) <-> 1-(5-phosphoribosyl)-5'-AMP + H2O  (intracellular)
   KEGG R04037

9. N-(5'-Phospho-D-ribosylformimino)-5-amino-1- (5''-phospho-D-ribosyl)-4-imidazolecarboxamide ketol-isomerase (MNXR4439_i), EC 5.3.1.16
   1-(5-phospho-D-ribosyl)-5-[(5-phospho-D-ribosylamino)methylideneamino]imidazole-4-carboxamide(4-) <-> 5-[(5-phospho-1-deoxy-D-ribulos-1-ylimino)methylamino]-1-(5-phospho-D-ribosyl)imidazole-4-carboxamide  (intracellular)
   KEGG R04640

10. R04558 (MNXR31741_i), EC 2.4.2.-, 4.1.3.-
   H(+) + D-erythro-1-(imidazol-4-yl)glycerol 3-phosphate(2-) + 5-amino-1-(5-phospho-D-ribosyl)imidazole-4-carboxamide(2-) + L-glutamate <-> 5-[(5-phospho-1-deoxy-D-ribulos-1-ylimino)methylamino]-1-(5-phospho-D-ribosyl)imidazole-4-carboxamide + L-glutamine zwitterion  (intracellular)
   KEGG R04558

11. D-erythro-1-(Imidazol-4-yl)glycerol 3-phosphate hydro-lyase (MNXR3090_i), EC 4.2.1.19
   3-(imidazol-4-yl)-2-oxopropyl phosphate(2-) + H2O <-> D-erythro-1-(imidazol-4-yl)glycerol 3-phosphate(2-)  (intracellular)
   KEGG R03457

Genes: CbC4_1779, CbC4_1884, MetaCyc_GHKW_1809_MONOMER, MetaCyc_GHKW_1914_MONOMER, CbC4_1752, MetaCyc_GHKW_1417_MONOMER